Triacylglycerol Degradation TG(18:3(9Z,12Z,15Z)/20:1(11Z)/18:3(9Z,12Z,15Z)) (SMP0013431, PW014295)

Organism: Arabidopsis thaliana
Category: Metabolite Pathway / Metabolic

Summary
In higher plants, the primary seed storage reserve is triacylglycerol rather than carbohydrates. Thus, triacylglycerol degradation is an important pathway from which plants obtain energy for growth. First, triacylglycerol lipase, an enzyme localized to the oil body (storage vacuole) membrane, catalyzes the conversion of a triglyceride into a 1,2-diglyceride. Second, the predicted enzyme diglyceride lipase (coloured orange in the image) is theorized to catalyze the conversion of a 1,2-diglyceride iinto a 2-acylglycerol. Third, a 2-acylglycerol is spontaneously converted into a 1-monoglyceride. Fourth, acylhydrolase catalyzes the conversion of a 1-monoglyceride into glycerol. Fifth, glycerol kinase catalyzes the conversion of glycerol into glycerol 3-phosphate. Sixth, glycerol-3-phosphate dehydrogenase (coloured dark green in the image), localized to the mitochondrial inner membrane, catalyzes the conversion of glycerol 3-phosphate into glycerone phosphate.

Steps
1. TG(18:3(9Z,12Z,15Z)/20:1(11Z)/18:3(9Z,12Z,15Z)) + Water => DG(18:3(9Z,12Z,15Z)/20:1(11Z)/0:0) + Alpha-Linolenic acid + Hydrogen Ion; catalyst: triacylglycerol lipase (SDP1); EC 3.1.1.3
2. Water + DG(18:3(9Z,12Z,15Z)/20:1(11Z)/0:0) => Alpha-Linolenic acid + Hydrogen Ion + MG(0:0/20:1(11Z)/0:0); catalyst: diglyceride lipase (?); EC 3.1.1.34/3.1.1.79
3. MG(0:0/20:1(11Z)/0:0) => MG(20:1(11Z)/0:0/0:0); spontaneous
4. Water + MG(20:1(11Z)/0:0/0:0) => Glycerol + Hydrogen Ion + 11Z-Eicosenoic acid; catalyst: acylhydrolase (DSEL); EC 3.1.1.23
5. Glycerol + Adenosine triphosphate <=> Adenosine diphosphate + Hydrogen Ion + Glycerol 3-phosphate; catalyst: glycerol kinase (NHO1); EC 2.7.1.30
6. Transport: Glycerol 3-phosphate [Cytosol] => Glycerol 3-phosphate [Mitochondrial Inner Membrane]; transporter: glycerol 3-phosphate transporter (?)
7. Glycerol 3-phosphate + an electron-transfer quinone => Glycerone phosphate + electron-transfer quinol; catalyst: glycerol-3-phosphate dehydrogenase (SDP6); EC 1.1.5.3

Linked pathways
diacylglycerol and triacylglycerol biosynthesis via TG(18:3(9Z,12Z,15Z)/20:1(11Z)/18:3(9Z,12Z,15Z))

Proteins
glycerol kinase (NHO1, Q9M8L4); acylhydrolase (DSEL, O49523); glycerol 3-phosphate transporter (?, Z0Z000); glycerol-3-phosphate dehydrogenase (SDP6, Q9SS48); diglyceride lipase (?, Z0Z000); triacylglycerol lipase (SDP1, Q9LZA6)

Metabolites
11Z-Eicosenoic acid; Adenosine diphosphate; Adenosine triphosphate; Alpha-Linolenic acid; DG(18:3(9Z,12Z,15Z)/20:1(11Z)/0:0); Glycerol; Glycerol 3-phosphate; Glycerone phosphate; Hydrogen Ion; MG(0:0/20:1(11Z)/0:0); MG(20:1(11Z)/0:0/0:0); TG(18:3(9Z,12Z,15Z)/20:1(11Z)/18:3(9Z,12Z,15Z)); Water; an electron-transfer quinone; electron-transfer quinol

References
PMID 22303259, PMID 21477884, PMID 14756771, PMID 12586344, PMID 11130712, PMID 27862469, PMID 11130713